One subsystem of 912594.4 (emmamglass/ProbioticsAndWomensHealth), a genome-scale metabolic model of Mycolicibacterium iranicum: 30 reactions and 24 genes.
The model file names no subsystems; reactions are grouped by the subsystem or pathway that their identifiers have in BiGG, VMH, KEGG or MetaCyc, so a group may be only a fragment of its pathway.
Gene identifiers with a prefix, such as ccup:BKK81_23820, appear to be sequence matches in KEGG and can belong to other species.

1. glutathione-S-transferase, EC 2.5.1.18
   GSH + 2,3-Epoxyaflatoxin B1 <-> Aflatoxin B1exo-8,9-epoxide-GSH  (cytosol)
   Genes: ccup:BKK81_23820 or abs:AZOBR_p1130155 or app:CAP2UW1_3233 or sye:Syncc9902_1396 or bbt:BBta_6889

2. 1,1-Dichloroethylene-Epoxide:Glutathione S-(Chloroepoxyethyl)Transferase [2-(S-Glutathionyl)Acetyl-Chloride-Forming], EC 2.5.1.18
   2,2-Dichlorooxirane + GSH <-> 2-(S-Glutathionyl)acetyl chloride + Cl- + H+  (cytosol)
   Genes: ccup:BKK81_23820 or abs:AZOBR_p1130155 or app:CAP2UW1_3233 or sye:Syncc9902_1396 or bbt:BBta_6889

3. Trichloroethene:Glutathione S-(1,2-Dichlorovinyl)Transferase, EC 2.5.1.18
   TCE + GSH <-> DCVG + H+ + Cl-  (cytosol)
   Genes: ccup:BKK81_23820 or abs:AZOBR_p1130155 or app:CAP2UW1_3233 or sye:Syncc9902_1396 or bbt:BBta_6889

4. 2-(S-Glutathionyl)Acetyl-Chloride:Glutathione 2-(S-Glutathionyl)Acetyltransferase, EC 2.5.1.18
   GSH + 2-(S-Glutathionyl)acetyl chloride <-> 2-(S-Glutathionyl)acetyl glutathione + H+ + Cl-  (cytosol)
   Genes: ccup:BKK81_23820 or abs:AZOBR_p1130155 or app:CAP2UW1_3233 or sye:Syncc9902_1396 or bbt:BBta_6889

5. Chloroacetyl-Chloride:Glutathione S-Chloroacetyltransferase, EC 2.5.1.18
   Chloroacetyl chloride + GSH <-> S-(2-Chloroacetyl)glutathione + H+ + Cl-  (cytosol)
   Genes: ccup:BKK81_23820 or abs:AZOBR_p1130155 or app:CAP2UW1_3233 or sye:Syncc9902_1396 or bbt:BBta_6889

6. 1-Nitro-5-Hydroxy-6-Glutathionyl-5,6-Dihydronaphthalene Glutathione-Lyase (Epoxide-Forming), EC 2.5.1.18
   1-Nitronaphthalene-5,6-oxide + GSH <-> 1-Nitro-5-hydroxy-6-glutathionyl-5,6-dihydronaphthalene  (cytosol)
   Genes: ccup:BKK81_23820 or abs:AZOBR_p1130155 or app:CAP2UW1_3233 or sye:Syncc9902_1396 or bbt:BBta_6889

7. 1-Nitro-7-Hydroxy-8-Glutathionyl-7,8-Dihydronaphthalene Glutathione-Lyase (Epoxide-Forming), EC 2.5.1.18
   1-Nitronaphthalene-7,8-oxide + GSH <-> 1-Nitro-7-hydroxy-8-glutathionyl-7,8-dihydronaphthalene  (cytosol)
   Genes: ccup:BKK81_23820 or abs:AZOBR_p1130155 or app:CAP2UW1_3233 or sye:Syncc9902_1396 or bbt:BBta_6889

8. 2,3-Dihydro-2-S-Glutathionyl-3-Hydroxy Bromobenzene Glutathione-Lyase (Epoxide-Forming), EC 2.5.1.18
   Bromobenzene-2,3-oxide + GSH <-> 2,3-Dihydro-2-S-glutathionyl-3-hydroxy bromobenzene  (cytosol)
   Genes: ccup:BKK81_23820 or abs:AZOBR_p1130155 or app:CAP2UW1_3233 or sye:Syncc9902_1396 or bbt:BBta_6889

9. (1S)-Hydroxy-(2S)-Glutathionyl-1,2-Dihydronaphthalene Glutathione-Lyase (Epoxide-Forming), EC 2.5.1.18
   (1S,2R)-Naphthalene epoxide + GSH <-> (1S)-Hydroxy-(2S)-glutathionyl-1,2-dihydronaphthalene  (cytosol)
   Genes: ccup:BKK81_23820 or abs:AZOBR_p1130155 or app:CAP2UW1_3233 or sye:Syncc9902_1396 or bbt:BBta_6889

10. S-(2,2-Dichloro-1-Hydroxy)Ethyl-Glutathione 2,2-Dichloroacetaldehyde-Lyase (Glutathione-Forming), EC 2.5.1.18
   2,2-Dichloroacetaldehyde + GSH <-> S-(2,2-Dichloro-1-hydroxy)ethyl glutathione  (cytosol)
   Genes: ccup:BKK81_23820 or abs:AZOBR_p1130155 or app:CAP2UW1_3233 or sye:Syncc9902_1396 or bbt:BBta_6889

11. 4,5-Dihydro-4-Hydroxy-5-S-Glutathionyl-Benzo[A]Pyrene Glutathione-Lyase (Epoxide-Forming), EC 2.5.1.18
   Benzo[a]pyrene-4,5-oxide + GSH <-> 4,5-Dihydro-4-hydroxy-5-S-glutathionyl-benzo[a]pyrene  (cytosol)
   Genes: ccup:BKK81_23820 or abs:AZOBR_p1130155 or app:CAP2UW1_3233 or sye:Syncc9902_1396 or bbt:BBta_6889

12. 2-Bromoacetaldehyde:Glutathione S-(Formylmethyl)Transferase, EC 2.5.1.18
   2-Bromoacetaldehyde + GSH <-> HBr + S-(Formylmethyl)glutathione + H+  (cytosol)
   Genes: ccup:BKK81_23820 or abs:AZOBR_p1130155 or app:CAP2UW1_3233 or sye:Syncc9902_1396 or bbt:BBta_6889

13. 1,2-Dibromoethane:Glutathione Ethylenetransferase, EC 2.5.1.18
   1,2-Dibromoethane + GSH <-> Glutathione episulfonium ion + H+ + 2 HBr  (cytosol)
   Genes: ccup:BKK81_23820 or abs:AZOBR_p1130155 or app:CAP2UW1_3233 or sye:Syncc9902_1396 or bbt:BBta_6889

14. (1R)-Glutathionyl-(2R)-Hydroxy-1,2-Dihydronaphthalene Glutathione-Lyase (Epoxide-Forming), EC 2.5.1.18
   GSH + (1S,2R)-Naphthalene epoxide <-> (1R)-Glutathionyl-(2R)-hydroxy-1,2-dihydronaphthalene  (cytosol)
   Genes: ccup:BKK81_23820 or abs:AZOBR_p1130155 or app:CAP2UW1_3233 or sye:Syncc9902_1396 or bbt:BBta_6889

15. 3,4-Dihydro-3-Hydroxy-4-S-Glutathionyl Bromobenzene Glutathione-Lyase (Epoxide-Forming), EC 2.5.1.18
   Bromobenzene-3,4-oxide + GSH <-> 3,4-Dihydro-3-hydroxy-4-S-glutathionyl bromobenzene  (cytosol)
   Genes: ccup:BKK81_23820 or abs:AZOBR_p1130155 or app:CAP2UW1_3233 or sye:Syncc9902_1396 or bbt:BBta_6889

16. 1-Nitro-5-Glutathionyl-6-Hydroxy-5,6-Dihydronaphthalene Glutathione-Lyase (Epoxide-Forming), EC 2.5.1.18
   GSH + 1-Nitronaphthalene-5,6-oxide <-> 1-Nitro-5-glutathionyl-6-hydroxy-5,6-dihydronaphthalene  (cytosol)
   Genes: ccup:BKK81_23820 or abs:AZOBR_p1130155 or app:CAP2UW1_3233 or sye:Syncc9902_1396 or bbt:BBta_6889

17. (1R)-Hydroxy-(2R)-Glutathionyl-1,2-Dihydronaphthalene Glutathione-Lyase (Epoxide-Forming), EC 2.5.1.18
   (1R,2S)-Naphthalene epoxide + GSH <-> (1R)-Hydroxy-(2R)-glutathionyl-1,2-dihydronaphthalene  (cytosol)
   Genes: ccup:BKK81_23820 or abs:AZOBR_p1130155 or app:CAP2UW1_3233 or sye:Syncc9902_1396 or bbt:BBta_6889

18. 1-Nitro-7-Glutathionyl-8-Hydroxy-7,8-Dihydronaphthalene Glutathione-Lyase (Epoxide-Forming), EC 2.5.1.18
   GSH + 1-Nitronaphthalene-7,8-oxide <-> 1-Nitro-7-glutathionyl-8-hydroxy-7,8-dihydronaphthalene  (cytosol)
   Genes: ccup:BKK81_23820 or abs:AZOBR_p1130155 or app:CAP2UW1_3233 or sye:Syncc9902_1396 or bbt:BBta_6889

19. carbonyl reductase, EC 1.1.1.146, 1.1.1.184, 1.3.1.20
   NNK (carcinogen) + NADPH + H+ <-> 4-(Methylnitrosamino)-1-(3-pyridyl)-1-butanol + NADP  (cytosol)
   Genes: ccro:CMC5_043940

20. Trichloroethanol:NAD+ oxidoreductase, EC 1.1.1.1
   Chloral hydrate + NADH + H+ <-> Trichloroethanol + H2O + NAD  (cytosol)
   Genes: reh:H16_B1699 or mit:OCO_22960 or mauu:NCTC10437_04924 or rrz:CS378_05535 or aau:AAur_1866 or tvo:TVG1348694 or mauu:NCTC10437_03082 or msm:MSMEG_6616 or hya:HY04AAS1_1631 or mauu:NCTC10437_00496 or rpb:RPB_1148 or ncv:NCAV_1789 or toy:FO059_07865 or chu:CHU_1246 or mye:AB431_25995 or mcb:Mycch_2807 or bal:BACI_c34570

21. bromobenzene-3,4-oxide hydrolase, EC 3.3.2.9
   H2O + Bromobenzene-3,4-oxide <-> Bromobenzene-3,4-dihydrodiol  (cytosol)
   Genes: fal:FRAAL3740

22. (1R,2S)-naphthalene 1,2-oxide hydrolase, EC 3.3.2.9
   H2O + (1R,2S)-Naphthalene epoxide <-> trans-1,2-Dihydronaphthalene-1,2-diol  (cytosol)
   Genes: fal:FRAAL3740

23. epoxide hydrolase, EC 3.3.2.9
   H2O + 2,3-Epoxyaflatoxin B1 <-> Aflatoxin B1 diol  (cytosol)
   Genes: fal:FRAAL3740

24. microsomal epoxide hydrolase, EC 3.3.2.9
   1a,11b-Dihydro-4,9-dimethylbenz[a]anthra[3,4-b]oxirene + H2O <-> trans-3,4-Dihydro-3,4-dihydroxy-7,12-dimethylbenz[a]anthracene  (cytosol)
   Genes: fal:FRAAL3740

25. (1S,2R)-naphthalene 1,2-oxide hydrolase, EC 3.3.2.9
   H2O + (1S,2R)-Naphthalene epoxide <-> 1,2-Dihydronaphthalene-1,2-diol  (cytosol)
   Genes: fal:FRAAL3740

26. benzo[a]pyrene-7,8-oxide hydrolase, EC 3.3.2.9
   Benzo[a]pyrene-7,8-oxide + H2O <-> Benzo[a]pyrene-cis-7,8-dihydrodiol  (cytosol)
   Genes: fal:FRAAL3740

27. 7,8-dihydro-7-hydroxy-8-S-glutathionyl-benzo[a]pyrene hydrolase, EC 2.5.1.18
   Benzo[a]pyrene-cis-7,8-dihydrodiol + GSH <-> H2O + 7,8-Dihydro-7-hydroxy-8-S-glutathionyl-benzo[a]pyrene  (cytosol)
   Genes: ccup:BKK81_23820 or abs:AZOBR_p1130155 or app:CAP2UW1_3233 or sye:Syncc9902_1396 or bbt:BBta_6889

28. 1-nitronaphthalene-5,6-oxide hydrolase, EC 3.3.2.9
   H2O + 1-Nitronaphthalene-5,6-oxide <-> 1,2-Dihydro-5-nitro-1,2-naphthalenediol  (cytosol)
   Genes: fal:FRAAL3740

29. microsomal epoxide hydrolase, EC 3.3.2.9
   7,12-Dimethylbenz[a]anthracene 5,6-oxide + H2O <-> trans-5,6-Dihydro-5,6-dihydroxy-7,12-dimethylbenz[a]anthracene  (cytosol)
   Genes: fal:FRAAL3740

30. bromobenzene-2,3-oxide hydrolase, EC 3.3.2.9
   H2O + Bromobenzene-2,3-oxide <-> Bromobenzene-2,3-dihydrodiol  (cytosol)
   Genes: fal:FRAAL3740

Genes: ccup:BKK81_23820, abs:AZOBR_p1130155, app:CAP2UW1_3233, sye:Syncc9902_1396, bbt:BBta_6889, ccro:CMC5_043940, reh:H16_B1699, mit:OCO_22960, mauu:NCTC10437_04924, rrz:CS378_05535, aau:AAur_1866, tvo:TVG1348694, mauu:NCTC10437_03082, msm:MSMEG_6616, hya:HY04AAS1_1631, mauu:NCTC10437_00496, rpb:RPB_1148, ncv:NCAV_1789, toy:FO059_07865, chu:CHU_1246, mye:AB431_25995, mcb:Mycch_2807, bal:BACI_c34570, fal:FRAAL3740

Subsystem: Metabolism of xenobiotics by cytochrome P450